One subsystem of MegaModel for ASV10516 from 3 GCFs (ModelSEED/ProjectNotebooks), a genome-scale metabolic model of an organism or community that the file does not name: 4 reactions and 5 genes.
The model file names no subsystems; reactions are grouped by the subsystem or pathway that their identifiers have in BiGG, VMH, KEGG or MetaCyc, so a group may be only a fragment of its pathway.

- 3-phosphonatooxypyruvate(3-) + L-glutamate → O-Phospho-L-serine + 2-Oxoglutarate in the cytosol. Phosphoserine Transaminase (EC 2.6.1.52), encoded by CVAR_RS03375.
- H2O + O-Phospho-L-serine → phosphate + L-serine in the cytosol. Phosphoserine Phosphatase (L-Serine) (EC 3.1.3.3), encoded by CVAR_RS12850 or CVAR_RS03840.
- L-serine + 5,6,7,8-Tetrahydrofolate ⇌ Glycine + H2O + 5,10-Methylenetetrahydrofolate in the cytosol. Glycine Hydroxymethyltransferase, Reversible (EC 2.1.2.1), encoded by CVAR_RS10155.
- Sarcosine + H2O + O2 → formaldehyde + Glycine + Hydrogen peroxide in the cytosol. sarcosine oxidase (EC 1.5.3.1), encoded by unknown gene and CVAR_RS05415.

Genes: CVAR_RS10155, CVAR_RS03375, CVAR_RS12850, CVAR_RS03840, CVAR_RS05415

Subsystem: Glycine and Serine Metabolism